Pentose and glucuronate interconversions - Glaesserella parasuis KL0318
KEGG pathway hpak00040
Organism: Glaesserella parasuis KL0318 (Prokaryotes > Bacteria > other Gammaproteobacteria > Glaesserella)
Derived from the reference map by orthology, which does not show that the pathway is active here.
Class: Metabolism > Carbohydrate metabolism

Reactions:
D-Glucose 1-phosphate => UDP-glucose. UTP + D-Glucose 1-phosphate <=> Diphosphate + UDP-glucose (R00289, EC 2.7.7.9). Catalysed by UTP--glucose-1-phosphate uridylyltransferase: JT17_01315.
3-Dehydro-L-gulonate <=> (4R,5S)-4,5,6-Trihydroxy-2,3-dioxohexanoate. 3-Dehydro-L-gulonate + NAD+ <=> (4R,5S)-4,5,6-Trihydroxy-2,3-dioxohexanoate + NADH + H+ (R02637, EC 1.1.1.130). Catalysed by 3-dehydro-L-gulonate 2-dehydrogenase: JT17_07790.
3-Dehydro-L-gulonate <=> (4R,5S)-4,5,6-Trihydroxy-2,3-dioxohexanoate. 3-Dehydro-L-gulonate + NADP+ <=> (4R,5S)-4,5,6-Trihydroxy-2,3-dioxohexanoate + NADPH + H+ (R02639, EC 1.1.1.130). Catalysed by 3-dehydro-L-gulonate 2-dehydrogenase: JT17_07790.
3-Dehydro-L-gulonate => 3-Dehydro-L-gulonate 6-phosphate. 3-Dehydro-L-gulonate + ATP <=> 3-Dehydro-L-gulonate 6-phosphate + ADP (R07127, EC 2.7.1.53). Catalysed by L-xylulokinase: JT17_07765.
3-Dehydro-L-gulonate 6-phosphate => L-Xylulose 5-phosphate. 3-Dehydro-L-gulonate 6-phosphate + H+ <=> L-Xylulose 5-phosphate + CO2 (R07125, EC 4.1.1.85). Catalysed by 3-dehydro-L-gulonate-6-phosphate decarboxylase: ulaD (JT17_07950).
L-Xylulose <=> L-Xylulose 5-phosphate. ATP + L-Xylulose <=> ADP + L-Xylulose 5-phosphate (R01901, EC 2.7.1.53). Catalysed by L-xylulokinase: JT17_07765.
D-Ribulose 5-phosphate <=> D-Xylulose 5-phosphate (R01529, EC 5.1.3.1). Catalysed by ribulose-phosphate 3-epimerase: JT17_07845.
D-Arabinose <=> D-Ribulose (R01577, EC 5.3.1.3). Catalysed by L-fucose/D-arabinose isomerase: fucI (JT17_07195).
D-Ribulose => D-Ribulose 1-phosphate. ATP + D-Ribulose <=> ADP + D-Ribulose 1-phosphate (R12695, EC 2.7.1.51). Catalysed by L-fuculokinase: JT17_07200.
D-Ribulose 1-phosphate <=> Glycerone phosphate + Glycolaldehyde (R12696, EC 4.1.2.17). Catalysed by L-fuculose-phosphate aldolase: JT17_07215.
L-Ribulose 5-phosphate <=> L-Xylulose 5-phosphate (R03244, EC 5.1.3.22). Catalysed by L-ribulose-5-phosphate 3-epimerase: JT17_07925.
L-Ribulose 5-phosphate <=> D-Xylulose 5-phosphate (R05850, EC 5.1.3.4). Catalysed by L-ribulose-5-phosphate 4-epimerase: araD (JT17_07920).

Compounds on the reference map, across all species:
Pyruvate; 2-Oxoglutarate; UDP-glucose; D-Glucose 1-phosphate; Glycerone phosphate; Glycerol; UDP-glucuronate; D-Xylose; D-Glucuronate; D-Ribulose 5-phosphate; 2-Dehydro-3-deoxy-D-gluconate; D-Arabinose; D-Xylulose 5-phosphate; L-Arabinose; Glycolaldehyde; D-Ribulose; D-Xylulose; L-Xylulose; D-Galacturonate; Xylitol; 2,5-Dioxopentanoate; Pectate; Ribitol; D-Lyxose; D-Xylonate; L-Ribulose; D-Mannonate; L-Arabitol; D-Tagaturonate; 3-Dehydro-L-gulonate; Pectin; CDP-ribitol; L-Gulonate; D-Altronate; D-Fructuronate; D-Ribitol 5-phosphate; L-Ribulose 5-phosphate; L-Lyxose; D-Arabitol; D-Xylonolactone; Digalacturonate; L-Glyceraldehyde; D-Xylono-1,4-lactone; beta-D-Glucuronoside; L-Xylulose 5-phosphate; 2-Dehydro-3-deoxy-D-xylonate; 5-Dehydro-4-deoxy-D-glucuronate; (4S)-4,6-Dihydroxy-2,5-dioxohexanoate; (4R,5S)-4,5,6-Trihydroxy-2,3-dioxohexanoate; D-Glucuronate 1-phosphate; L-Xylonate; L-Lyxonate; 4-(4-Deoxy-alpha-D-gluc-4-enuronosyl)-D-galacturonate; L-Xylulose 1-phosphate; 3-Dehydro-L-gulonate 6-phosphate; L-Galactonate; 2-Dehydro-3-deoxy-L-galactonate; D-Ribulose 1-phosphate; 4-Deoxy-L-threo-hex-4-enopyranuronate

Related pathways:
Glycolysis / Gluconeogenesis; Citrate cycle (TCA cycle); Pentose phosphate pathway; Galactose metabolism; Ascorbate and aldarate metabolism; Starch and sucrose metabolism; Amino sugar and nucleotide sugar metabolism; Glycerolipid metabolism; Inositol phosphate metabolism; Riboflavin metabolism
